One subsystem of KBase model GCF_001007935.1, a genome-scale metabolic model of Nitrosomonas communis: 7 reactions and 4 genes.
The model file names no subsystems; reactions are grouped by the subsystem or pathway that their identifiers have in BiGG, VMH, KEGG or MetaCyc, so a group may be only a fragment of its pathway.

- NAD + 2-methyl-3-hydroxy-butyryl-CoA <=> NADH + H+ + 2-Methylacetoacetyl-CoA in the cytosol. (2S,3S)-3-hydroxy-2-methylbutanoyl-CoA:NAD+ oxidoreductase (EC 1.1.1.178, 1.1.1.35), encoded by AAW31_RS14950.
- Acetyl-CoA + Propionyl-CoA <=> CoA + 2-Methylacetoacetyl-CoA in the cytosol. acetyl-CoA:propanoyl-CoA 2-C-acetyltransferase (EC 2.3.1.16, 2.3.1.9), encoded by AAW31_RS14955 and AAW31_RS08480.
- 2-Oxoglutarate + L-Isoleucine <=> L-Glutamate + 3MOP in the cytosol. L-Isoleucine:2-oxoglutarate aminotransferase (EC 2.6.1.42), encoded by AAW31_RS16205.
- 2-Oxoglutarate + L-Valine <=> L-Glutamate + 3-Methyl-2-oxobutanoate in the cytosol. L-Valine:2-oxoglutarate aminotransferase (EC 2.6.1.42, 2.6.1.6), encoded by AAW31_RS16205.
- 2-Oxoglutarate + L-Leucine <=> L-Glutamate + 4MOP in the cytosol. L-Leucine:2-oxoglutarate aminotransferase (EC 2.6.1.42, 2.6.1.6, 2.6.1.67), encoded by AAW31_RS16205.
- H2O + Methacrylyl-CoA <=> (S)-3-Hydroxyisobutyryl-CoA in the cytosol. (S)-3-Hydroxyisobutyryl-CoA hydro-lyase (EC 4.2.1.17), encoded by AAW31_RS14950.
- 2-methyl-3-hydroxy-butyryl-CoA <=> H2O + Tiglyl-CoA in the cytosol. (2S,3S)-3-Hydroxy-2-methylbutanoyl-CoA hydro-liase (EC 4.2.1.17), encoded by AAW31_RS14950.

Subsystem: Valine, leucine and isoleucine degradation